A KEGG organism pathway
Organism: Micromonospora endophytica (Prokaryotes > Bacteria > Actinomycetota > Micromonospora)
Projected from a reference pathway through KEGG orthologs, so not all of it need apply to this organism.
Only part of this genome's gene assignments is listed here.

Reaction sequence 1:
(1) Nitrate => Nitrite. Nitrite + Acceptor + H2O <=> Nitrate + Reduced acceptor (R00798, EC 1.7.99.-). Catalysed by assimilatory nitrate reductase electron transfer subunit: nasC (Jiend_36420); assimilatory nitrate reductase catalytic subunit: nasA (Jiend_36430).
(2) Nitrite => Ammonia. Ammonia + 3 NAD+ + 2 H2O <=> Nitrite + 3 NADH + 3 H+ (R00787, EC 1.7.1.15). Catalysed by nitrite reductase (NADH) large subunit: Jiend_36410; nitrite reductase (NADH) small subunit: nasD (Jiend_36390).

The pathway described above: Nitrogen cycle - Micromonospora endophytica
KEGG pathway meno01310
Class: Pathway map
